GEM_coregene_L_vaginalis_in_MRS (Wannesvb/2025_GEMS_syncom_vagina): Cell Envelope Biosynthesis
Organism: Limosilactobacillus vaginalis
24 reactions and 18 genes.
The model file names no subsystems; reactions are grouped by the subsystem or pathway that their identifiers have in BiGG, VMH, KEGG or MetaCyc, so a group may be only a fragment of its pathway.

1. D-alanine-D-alanine ligase (reversible) (ALAALAr), EC 6.3.2.4
   2 D-Alanine + ATP <-> ADP + D-Alanyl-D-alanine + H+ + Phosphate  (cytosol)
   Genes: GCF_027156755_1_ASM2715675v1_protein_faa_WP_040531638_1

2. UDP-N-acetylmuramoyl-L-alanyl-D-glutamyl-meso-2,6-diaminopimeloyl-D-alanyl-D-alanine synthetase (UGMDDS), EC 6.3.2.10
   D-Alanyl-D-alanine + ATP + UDP-N-acetylmuramoyl-L-alanyl-D-gamma-glutamyl-meso-2,6-diaminopimelate -> ADP + H+ + Phosphate + UDP-N-acetylmuramoyl-L-alanyl-D-glutamyl-meso-2,6-diaminopimeloyl-D-alanyl-D-alanine  (cytosol)
   Genes: GCF_027156105_1_ASM2715610v1_protein_faa_WP_124031675_1

3. Phospho-N-acetylmuramoyl-pentapeptide-transferase (meso-2,6-diaminopimelate) (PAPPT3), EC 2.7.8.13
   Undecaprenyl phosphate + UDP-N-acetylmuramoyl-L-alanyl-D-glutamyl-meso-2,6-diaminopimeloyl-D-alanyl-D-alanine -> Undecaprenyl-diphospho-N-acetylmuramoyl-L-alanyl-D-glutamyl-meso-2,6-diaminopimeloyl-D-alanyl-D-alanine + UMP  (cytosol)
   Genes: GCF_025677785_1_ASM2567778v1_protein_faa_WP_191337032_1

4. UDP-N-acetylglucosamine-N-acetylmuramyl-(pentapeptide)pyrophosphoryl-undecaprenol N-acetylglucosamine transferase (UAGPT3), EC 2.4.1.227
   UDP-N-acetyl-D-glucosamine + Undecaprenyl-diphospho-N-acetylmuramoyl-L-alanyl-D-glutamyl-meso-2,6-diaminopimeloyl-D-alanyl-D-alanine -> H+ + Undecaprenyl-diphospho-N-acetylmuramoyl-(N-acetylglucosamine)-L-ala-D-glu-meso-2,6-diaminopimeloyl-D-ala-D-ala + UDP  (cytosol)
   Genes: GCF_020743255_1_ASM2074325v1_protein_faa_WP_278791816_1

5. Fatty-acid-CoA thioesterase (tetradecanoate) (FACOAE140), EC 3.1.2.2
   H2O + Tetradecanoyl-CoA (n-C14:0CoA) -> CoA + H+ + Tetradecanoate (n-C14:0)  (cytosol)
   Genes: GCF_027156105_1_ASM2715610v1_protein_faa_WP_040531340_1

6. Fatty-acid-CoA thioesterase (hexadecanoate) (FACOAE160), EC 3.1.2.2, 3.1.2.22
   H2O + Palmitoyl-CoA (n-C16:0CoA) -> CoA + H+ + Hexadecanoate (n-C16:0)  (cytosol)
   Genes: GCF_027156105_1_ASM2715610v1_protein_faa_WP_040531340_1

7. Fatty-acid-CoA ligase (tetradecenoate transport via vectoral Co-A coupling) (FACOAL141t2pp)
   ATP [cytosol] + CoA [cytosol] + H+ [periplasm] + Tetradecenoate (n-C14:1) [periplasm] -> AMP [cytosol] + H+ [cytosol] + Diphosphate [cytosol] + Tetradecenoyl-CoA (n-C14:1CoA) [cytosol]

8. Fatty-acid-CoA thioesterase (tetradecenoate) (FACOAE141)
   H2O + Tetradecenoyl-CoA (n-C14:1CoA) -> CoA + H+ + Tetradecenoate (n-C14:1)  (cytosol)

9. Fatty-acid-CoA ligase (hexadecenoate transport via vectoral Co-A coupling) (FACOAL161t2pp)
   ATP [cytosol] + CoA [cytosol] + H+ [periplasm] + Hexadecenoate (n-C16:1) [periplasm] -> AMP [cytosol] + H+ [cytosol] + Hexadecenoyl-CoA (n-C16:1CoA) [cytosol] + Diphosphate [cytosol]

10. Fatty-acid-CoA thioesterase (hexadecenoate) (FACOAE161)
   H2O + Hexadecenoyl-CoA (n-C16:1CoA) -> CoA + H+ + Hexadecenoate (n-C16:1)  (cytosol)
   Genes: GCF_027156105_1_ASM2715610v1_protein_faa_WP_040531340_1

11. Glucosamine-1-phosphate N-acetyltransferase (G1PACT), EC 2.3.1.157, 2.3.1.4
   Acetyl-CoA + D-Glucosamine 1-phosphate -> N-Acetyl-D-glucosamine 1-phosphate + CoA + H+  (cytosol)
   Genes: GCF_030371875_1_ASM3037187v1_protein_faa_WP_098044803_1

12. UDP-N-acetylglucosamine diphosphorylase (UAGDP), EC 2.7.7.23
   N-Acetyl-D-glucosamine 1-phosphate + H+ + UTP -> Diphosphate + UDP-N-acetyl-D-glucosamine  (cytosol)
   Genes: GCF_030371875_1_ASM3037187v1_protein_faa_WP_098044803_1

13. UDP-N-acetylglucosamine 2-epimerase (UAG2E), EC 5.1.3.14
   UDP-N-acetyl-D-glucosamine <-> UDP-N-acetyl-D-mannosamine  (cytosol)
   Genes: GCF_025311515_1_ASM2531151v1_protein_faa_WP_003716741_1

14. UDP-N-acetylglucosamine 1-carboxyvinyltransferase (UAGCVT), EC 2.5.1.7
   Phosphoenolpyruvate + UDP-N-acetyl-D-glucosamine -> Phosphate + UDP-N-acetyl-3-O-(1-carboxyvinyl)-D-glucosamine  (cytosol)
   Genes: GCF_003833155_1_ASM383315v1_protein_faa_WP_003717828_1 or GCF_022775235_1_ASM2277523v1_protein_faa_WP_278808345_1

15. UDP-N-acetylenolpyruvoylglucosamine reductase (UAPGR), EC 1.3.1.98
   H+ + NADPH + UDP-N-acetyl-3-O-(1-carboxyvinyl)-D-glucosamine -> NADP+ + UDP-N-acetylmuramate  (cytosol)
   Genes: GCF_030372015_1_ASM3037201v1_protein_faa_WP_003717617_1

16. UDP-N-acetylmuramoyl-L-alanine synthetase (UAMAS), EC 6.3.2.8
   L-Alanine + ATP + UDP-N-acetylmuramate -> ADP + H+ + Phosphate + UDP-N-acetylmuramoyl-L-alanine  (cytosol)
   Genes: GCF_030371875_1_ASM3037187v1_protein_faa_WP_289563648_1

17. UDP-N-acetylmuramoyl-L-alanyl-D-glutamate synthetase (UAMAGS), EC 6.3.2.9
   ATP + D-Glutamate + UDP-N-acetylmuramoyl-L-alanine -> ADP + H+ + Phosphate + UDP-N-acetylmuramoyl-L-alanyl-D-glutamate  (cytosol)
   Genes: GCF_027156145_1_ASM2715614v1_protein_faa_WP_124031369_1

18. UDP-N-acetylmuramoyl-L-alanyl-D-glutamyl-meso-2,6-diaminopimelate synthetase (UAAGDS), EC 6.3.2.13
   Meso-2,6-Diaminoheptanedioate + ATP + UDP-N-acetylmuramoyl-L-alanyl-D-glutamate -> ADP + H+ + Phosphate + UDP-N-acetylmuramoyl-L-alanyl-D-gamma-glutamyl-meso-2,6-diaminopimelate  (cytosol)
   Genes: GCF_000159435_1_ASM15943v1_protein_faa_WP_003716333_1

19. UTP-glucose-1-phosphate uridylyltransferase (irreversible) (GALUi), EC 2.7.7.64, 2.7.7.9
   D-Glucose 1-phosphate + H+ + UTP -> Diphosphate + UDPglucose  (cytosol)
   Genes: GCF_022775235_1_ASM2277523v1_protein_faa_WP_003717587_1

20. Glutamine-fructose-6-phosphate transaminase (GF6PTA), EC 2.6.1.16
   D-Fructose 6-phosphate + L-Glutamine -> D-Glucosamine 6-phosphate + L-Glutamate  (cytosol)
   Genes: GCF_027682185_1_ASM2768218v1_protein_faa_WP_270529972_1

21. Phosphoglucosamine mutase (PGAMT), EC 5.4.2.10
   D-Glucosamine 1-phosphate <-> D-Glucosamine 6-phosphate  (cytosol)
   Genes: GCF_925282335_1_IM929_protein_faa_WP_003717621_1

22. Glutamate racemase (GLUR), EC 5.1.1.3
   D-Glutamate <-> L-Glutamate  (cytosol)
   Genes: GCF_027156125_1_ASM2715612v1_protein_faa_WP_003717740_1

23. Myo-inositol 1-phosphatase (MI1PP), EC 3.1.3.25
   H2O + 1D-myo-Inositol 1-phosphate -> Myo-Inositol + Phosphate  (cytosol)
   Genes: GCF_027156685_1_ASM2715668v1_protein_faa_WP_124031381_1

24. Undecaprenyl-diphosphatase (UDCPDP)
   H2O + Undecaprenyl diphosphate -> H+ + Phosphate + Undecaprenyl phosphate  (cytosol)